Published model iND750: Transport, Golgi Apparatus
Organism: Saccharomyces cerevisiae S288C
4 reactions.
The model file names no subsystems; reactions are grouped by the subsystem or pathway that their identifiers have in BiGG, VMH, KEGG or MetaCyc, so a group may be only a fragment of its pathway.

1. CO2 Golgi transport
   CO2 [cytosol] <=> CO2 [GolgiApparatus]

2. GDP Golgi transport via proton anitport
   GDP [GolgiApparatus] + H+ [cytosol] <=> GDP [cytosol] + H+ [GolgiApparatus]

3. phosphatidylethanolamine Golgi transport, yeast-specific
   phosphatidylethanolamine, yeast-specific [cytosol] <=> phosphatidylethanolamine, yeast-specific [GolgiApparatus]

4. phosphatidylserine Golgi transport, yeast-specific
   phosphatidylserine, yeast-specific [cytosol] <=> phosphatidylserine, yeast-specific [GolgiApparatus]